The Consensus Genome-Scale Metabolic Model of Yeast (KingriderHossein/auxoyeast-repro): Pantothenate and coa biosynthesis
Organism: an organism or community that the file does not name
11 reactions and 11 genes.

1. 2-dehydropantoate 2-reductase (r_0019), EC 1.1.1.169
   2-dehydropantoate + H+ + NADPH -> (R)-pantoate + NADP(+)  (cytoplasm)
   Genes: PAN5

2. pantothenate synthase (r_0843), EC 6.3.2.1
   (R)-pantoate + ATP + beta-alanine -> (R)-pantothenate + AMP + diphosphate + H+  (cytoplasm)
   Genes: PAN6

3. pantothenate kinase (r_0842), EC 2.7.1.33
   (R)-pantothenate + ATP -> (R)-4'-phosphopantothenic acid + ADP + H+  (cytoplasm)
   Genes: CAB1

4. phosphopantothenate-cysteine ligase (r_0905), EC 6.3.2.5
   (R)-4'-phosphopantothenic acid + CTP + L-cysteine -> CMP + diphosphate + H+ + N-[(R)-4-phosphonopantothenoyl]-L-cysteine  (cytoplasm)
   Genes: CAB2

5. phosphopantothenoylcysteine decarboxylase (r_0906), EC 4.1.1.36
   H+ + N-[(R)-4-phosphonopantothenoyl]-L-cysteine -> CO2 + pantetheine 4'-phosphate  (cytoplasm)
   Genes: CAB3 and SIS2 and VHS3

6. pantetheine-phosphate adenylyltransferase (r_0841), EC 2.7.7.3
   ATP + H+ + pantetheine 4'-phosphate -> 3'-dephospho-CoA + diphosphate  (cytoplasm)
   Genes: CAB4

7. dephospho-CoA kinase (r_1736)
   3'-dephospho-CoA + ATP -> ADP + CoA + H+  (cytoplasm)
   Genes: CAB5

8. 3-methyl-2-oxobutanoate hydroxymethyltransferase (r_0063), EC 2.1.2.11
   3-methyl-2-oxobutanoate + 5,10-methylenetetrahydrofolate + H2O -> 2-dehydropantoate + THF  (mitochondrion)
   Genes: ECM31

9. acyl carrier protein synthase (r_0119), EC 2.7.8.7
   CoA + H2O -> adenosine 3',5'-bismonophosphate + 2 H+ + pantetheine 4'-phosphate  (mitochondrion)
   Genes: PPT2

10. panthetheine-phosphate adenylyltransferase (r_1997)
   ATP + H+ + pantetheine 4'-phosphate -> 3'-dephospho-CoA + diphosphate  (mitochondrion)

11. dephospho-CoA kinase (r_0334), EC 2.7.1.24
   3'-dephospho-CoA + ATP -> ADP + CoA + H+  (mitochondrion)
   Genes: CAB5